One subsystem of Model Exported from COBRA Toolbox (emilpaulitz/PCM), a genome-scale metabolic model of Arabidopsis thaliana: 3 reactions and 6 genes.

1. L-cysteine hydrogen-sulfide-lyase (adding HCN), EC 4.4.1.9
   Cysteine + Hydrogen cyanide ⇌ H+, proton + Hydrosulfide + 3-Cyano-L-alanine  (chloroplast)
   Genes: Potri.002G160800 or Potri.014G086300
   Note: Evidence and GPR from Uniprot or BRENDA

2. L-asparagine hydro-lyase (3-cyanoalanine-forming), EC 3.5.5.4, 4.2.1.65
   H2O, water + 3-Cyano-L-alanine → L-Asparagine  (chloroplast)
   Genes: Potri.004G199600 or Potri.006G207700 or Potri.009G161001 or Potri.016G074200
   Note: Evidence and GPR from Uniprot or BRENDA

Boundary reactions, chloroplast, both ways: Hydrogen cyanide.

Subsystem: HCN detoxification